AGORA2 Enterococcus faecium EnGen0312: genome-scale metabolic model of Enterococcus faecium EnGen0312 (version 2.01)
AGORA2 reconstructs the metabolism of human-associated microbes: drafts from KBase/ModelSEED refined with the DEMETER pipeline (Heinken et al. 2023, PMID 36658342).

The model has 1395 reactions, 1353 metabolites and 1167 genes. Metabolites by compartment: cytosol 1199, extracellular space 154.

Subsystems (reactions, genes):
- Exchange/demand reaction: 166, 137
- Transport, extracellular: 159, 205
- Glycerophospholipid metabolism: 136, 64
- Fatty acid synthesis: 90, 5
- Cell wall biosynthesis: 68, 43
- Nucleotide interconversion: 65, 55
- Xenobiotics metabolism: 36, 39
- Glycolysis/gluconeogenesis: 31, 75
- Pentose phosphate pathway: 28, 49
- Pyruvate metabolism: 24, 45
- Pentose and glucuronate interconversions: 23, 39
- Folate metabolism: 22, 30
- Pyrimidine synthesis: 22, 18
- Methionine and cysteine metabolism: 20, 35
- Ubiquinone and other terpenoid-quinone biosynthesis: 19, 2
- Arginine and proline metabolism: 19, 23
- Fructose and mannose metabolism: 19, 37
- Peptide metabolism: 18, 3
- Flavonoid, isoflavonoid, and polyphenol metabolism: 16, 18
- Purine catabolism: 15, 18
- Aminosugar metabolism: 15, 21
- Galactose metabolism: 14, 29
- Pyrimidine catabolism: 13, 15
- NAD metabolism: 13, 15
- CoA synthesis: 12, 13
- Miscellaneous: 12, 25
- Starch and sucrose metabolism: 12, 24
- Plant polysaccharide degradation: 11, 13
- Purine synthesis: 11, 13
- Phenylalanine metabolism: 11, 17
- Glycine, serine, alanine, and threonine metabolism: 10, 19
- Terpenoid backbone biosynthesis: 10, 11
- Lysine metabolism: 9, 12
- Tyrosine metabolism: 9, 24
- Valine, leucine, and isoleucine metabolism: 9, 6
- Reactions with no subsystem: 9, 14
- Citric acid cycle: 9, 12
- Propanoate metabolism: 8, 14
- Vitamin B12 metabolism: 8, 2
- Glutathione metabolism: 8, 13
- N-glycan degradation: 7, 14
- Alanine and aspartate metabolism: 7, 9
- Glutamate metabolism: 7, 10
- Bile acid metabolism: 7, 12
- Squalene and cholesterol synthesis: 7, 19
- Thiamine metabolism: 7, 14
- Sulfur metabolism: 6, 13
- Sphingolipid metabolism: 6, 9
- Vitamin A metabolism: 5, 12
- Urea cycle: 5, 9
- Cholesterol metabolism: 5, 5
- Vitamin B2 metabolism: 5, 7
- Glyoxylate and dicarboxylate metabolism: 5, 6
- O-glycan degradation: 5, 8
- Inositol phosphate metabolism: 5, 5
- Beta-alanine metabolism: 4, 12
- Tryptophan metabolism: 4, 3
- Nucleotide salvage pathway: 4, 7
- Drug metabolism: 4, 2
- Vitamin B6 metabolism: 4, 5
- Nucleotide sugar metabolism: 4, 8
- Selenoamino acid metabolism: 4, 11
- Others: 4, 10
- Aminobenzoate degradation: 3, 6
- Methane metabolism: 3, 4
- Fatty acid oxidation: 3, 5
- Ascorbate and aldarate metabolism: 3, 4
- Biotin metabolism: 3, 5
- Histidine metabolism: 3, 4
- Lipopolysaccharide biosynthesis: 3, 4
- ROS detoxification: 3, 5
- Chlorocyclohexane and chlorobenzene degradation: 2, 2
- Benzoate degradation: 2, 4
- Butanoate metabolism: 2, 1
- Atrazine degradation: 2, 3
- C5-branched dibasic acid metabolism: 2, 3
- Geraniol degradation: 2, 4
- Histone phosphorylation: 2, 4
- Limonene and pinene degradation: 2, 2
- Unassigned: 2, 7
- Isoquinoline alkaloid biosynthesis: 2, 2
- Taurine and hypotaurine metabolism: 2, 3
- Phosphonate and phosphinate metabolism: 1, 1
- Ether lipid metabolism: 1, 1
- Zeatin biosynthesis: 1, 1
- Toluene degradation: 1, 1
- Heme synthesis: 1, 1
- Heparan sulfate degradation: 1, 2
- tRNA Charging: 1, 1
- Glycosphingolipid metabolism: 1, 1
- Arachidonic acid metabolism: 1, 1
- Biosynthesis of siderophore group nonribosomal peptides: 1, 6
- Primary amine metabolism: 1, 2
- Cyanoamino acid metabolism: 1, 2
- Aminophosphonate metabolism: 1, 3
- Oxidative phosphorylation: 1, 2
- Porphyrin and chlorophyll metabolism: 1, 2
- Lipoate metabolism: 1, 1
- Carbon fixation in photosynthetic organisms: 1, 2
- CoA catabolism: 1, 1
- Bile acid synthesis: 1, 8